One subsystem of AGORA2 Escherichia coli 3 3884, a genome-scale metabolic model of Escherichia coli 3 3884, version 2.01: 4 reactions and 6 genes.

reaction | equation | compartment | EC | gene rule | PMID
Adenine Phosphoribosyltransferase | Adenine + 5-Phospho-alpha-D-ribose 1-diphosphate => AMP + Diphosphate | cytosol | 2.4.2.7, 2.4.2.8 | WP_000127356.1 or EC33884_RS10990 | -
Guanine Phosphoribosyltransferase | Guanine + 5-Phospho-alpha-D-ribose 1-diphosphate => GMP + Diphosphate | cytosol | 2.4.2.22, 2.4.2.7, 2.4.2.8 | EC33884_RS21875 or EC33884_RS12345 | -
Hypoxanthine Phosphoribosyltransferase (Hypoxanthine) | Hypoxanthine + 5-Phospho-alpha-D-ribose 1-diphosphate => IMP + Diphosphate | cytosol | 2.4.2.8 | EC33884_RS21875 | -
uracil phosphoribosyltransferase | 5-Phospho-alpha-D-ribose 1-diphosphate + uracil => Diphosphate + UMP | cytosol | 2.4.2.9 | (WP_001295473.1 or EC33884_RS19275) and unknown gene | -

Genes: WP_000127356.1, EC33884_RS10990, EC33884_RS21875, EC33884_RS12345, WP_001295473.1, EC33884_RS19275

Subsystem: Nucleotide salvage pathway